Valine, leucine and isoleucine degradation in an organism or community that the file does not name
Subsystem of G3M19 (sirno/niche_expansion_data), a genome-scale metabolic model of an organism or community that the file does not name. It holds 7 reactions and 5 genes.
The model file names no subsystems; reactions are grouped by the subsystem or pathway that their identifiers have in BiGG, VMH, KEGG or MetaCyc, so a group may be only a fragment of its pathway.

1. 3-hydroxyacyl-CoA dehydratase (3-hydroxyisobutyryl-CoA) (mitochondria) (ECOAH12), EC 4.2.1.17
   H2O + 2-Methylprop-2-enoyl-CoA → (S)-3-Hydroxyisobutyryl-CoA  (cytosol)

2. 2 Methylprop 2 enoyl CoA  2 Methylbut 2 enoyl CoA (ECOAH9ir), EC 4.2.1.17
   H2O + Trans-2-Methylbut-2-enoyl-CoA ⇌ (S)-3-Hydroxy-2-methylbutyryl-CoA  (cytosol)
   Genes: SEED_fig_6666666_304746_peg_3297

3. 3 hydroxyacyl CoA dehydrogenase  2 Methylacetoacetyl CoA (HACD9), EC 1.1.1.35
   NAD+ + (S)-3-Hydroxy-2-methylbutyryl-CoA ⇌ H+ + NADH + 2-Methyl-3-acetoacetyl-CoA  (cytosol)

4. 2-Methylacetyl-CoA thiolase (MACCOAT), EC 2.3.1.9
   CoA + 2-Methyl-3-acetoacetyl-CoA → Acetyl-CoA + Propanoyl-CoA  (cytosol)
   Genes: SEED_fig_6666666_304746_peg_1772

5. 2-oxoisovalerate dehydrogenase (acylating; 4-methyl-2-oxopentaoate) (OIVD1r), EC 1.2.1.25
   4-Methyl-2-oxopentanoate + CoA + NAD+ → CO2 + NADH + Isovaleryl-CoA  (cytosol)
   Genes: SEED_fig_6666666_304746_peg_1293 or SEED_fig_6666666_304746_peg_2553 or SEED_fig_6666666_304746_peg_2658

6. 2-oxoisovalerate dehydrogenase (acylating; 3-methyl-2-oxobutanoate) (OIVD2), EC 1.2.1.25
   3-Methyl-2-oxobutanoate + CoA + NAD+ → CO2 + NADH + Isobutyryl-CoA  (cytosol)
   Genes: SEED_fig_6666666_304746_peg_1293 or SEED_fig_6666666_304746_peg_2553 or SEED_fig_6666666_304746_peg_2658

7. 2-oxoisovalerate dehydrogenase (acylating; 3-methyl-2-oxopentanoate) (OIVD3), EC 1.2.1.25
   (S)-3-Methyl-2-oxopentanoate + CoA + NAD+ → CO2 + NADH + 2-Methylbutanoyl-CoA  (cytosol)
   Genes: SEED_fig_6666666_304746_peg_1293 or SEED_fig_6666666_304746_peg_2553 or SEED_fig_6666666_304746_peg_2658